Amino Sugar and Nucleotide Sugar Metabolism II (SMP0426889)

Organism: Escherichia coli O26:H11 str. 11368
Category: Metabolite Pathway / Metabolic

Description:
The synthesis of amino sugars and nucleotide sugars starts with the phosphorylation of N-Acetylmuramic acid (MurNac) through its transport from the periplasmic space to the cytoplasm. Once in the cytoplasm, MurNac and water undergo a reversible reaction through a N-acetylmuramic acid 6-phosphate etherase, producing a D-lactic acid and N-Acetyl-D-Glucosamine 6-phosphate. This latter compound can also be introduced into the cytoplasm through a phosphorylating PTS permase in the inner membrane that allows for the transport of N-Acetyl-D-glucosamine from the periplasmic space. N-Acetyl-D-Glucosamine 6-phosphate can also be obtained from chitin dependent reactions. Chitin is hydrated through a bifunctional chitinase to produce chitobiose. This in turn gets hydrated by a beta-hexosaminidase to produce N-acetyl-D-glucosamine. The latter undergoes an atp dependent phosphorylation leading to the production of N-Acetyl-D-Glucosamine 6-phosphate. N-Acetyl-D-Glucosamine 6-phosphate is then be deacetylated in order to produce Glucosamine 6-phosphate through a N-acetylglucosamine-6-phosphate deacetylase. This compound can either be isomerized or deaminated into Beta-D-fructofuranose 6-phosphate through a glucosamine-fructose-6-phosphate aminotransferase and a glucosamine-6-phosphate deaminase respectively. Glucosamine 6-phosphate undergoes a reversible reaction to glucosamine 1 phosphate through a phosphoglucosamine mutase. This compound is then acetylated through a bifunctional protein glmU to produce a N-Acetyl glucosamine 1-phosphate. N-Acetyl glucosamine 1-phosphate enters the nucleotide sugar synthesis by reacting with UTP and hydrogen ion through a bifunctional protein glmU releasing pyrophosphate and a Uridine diphosphate-N-acetylglucosamine.This compound can either be isomerized into a UDP-N-acetyl-D-mannosamine or undergo a reaction with phosphoenolpyruvic acid through UDP-N-acetylglucosamine 1-carboxyvinyltransferase releasing a phosphate and a UDP-N-Acetyl-alpha-D-glucosamine-enolpyruvate. UDP-N-acetyl-D-mannosamine undergoes a NAD dependent dehydrogenation through a UDP-N-acetyl-D-mannosamine dehydrogenase, releasing NADH, a hydrogen ion and a UDP-N-Acetyl-alpha-D-mannosaminuronate, This compound is then used in the production of enterobacterial common antigens. UDP-N-Acetyl-alpha-D-glucosamine-enolpyruvate is reduced through a NADPH dependent UDP-N-acetylenolpyruvoylglucosamine reductase, releasing a NADP and a UDP-N-acetyl-alpha-D-muramate. This compound is involved in the D-glutamine and D-glutamate metabolism.

References:
PMID 1530890, PMID 14702039